One subsystem of ModelinRefCondition_dscl (SystemsBioinformatics/cbmpy), a genome-scale metabolic model of an organism or community that the file does not name: 17 reactions.
The model file names no subsystems; reactions are grouped by the subsystem or pathway that their identifiers have in BiGG, VMH, KEGG or MetaCyc, so a group may be only a fragment of its pathway.

1. CTP synthase (glutamine), EC 6.3.4.2
   ATP + H2O + L-Glutamine + UTP -> ADP + 2 H+ + Phosphate + L-Glutamate + CTP  (cytosol)

2. aspartate carbamoyltransferase, EC 2.1.3.2
   L-Aspartate + Carbamoyl phosphate -> H+ + Phosphate + N-Carbamoyl-L-aspartate  (cytosol)

3. dihydroorotase, EC 3.5.2.3
   H2O + (S)-Dihydroorotate <-> H+ + N-Carbamoyl-L-aspartate  (cytosol)

4. adenylosuccinate lyase, EC 4.3.2.2
   (S)-2-[5-Amino-1-(5-phospho-D-ribosyl)imidazole-4-carboxamido]succinate <-> 5-Amino-1-(5-Phospho-D-ribosyl)imidazole-4-carboxamide + Fumarate  (cytosol)

5. phosphoribosylaminoimidazolecarboxamide formyltransferase, EC 2.1.2.3
   5-Amino-1-(5-Phospho-D-ribosyl)imidazole-4-carboxamide + 10-Formyltetrahydrofolate <-> 5-Formamido-1-(5-phospho-D-ribosyl)imidazole-4-carboxamide + 5,6,7,8-Tetrahydrofolate  (cytosol)

6. IMP cyclohydrolase, EC 2.1.2.3, 3.5.4.10
   H2O + IMP <-> 5-Formamido-1-(5-phospho-D-ribosyl)imidazole-4-carboxamide  (cytosol)

7. phosphoribosylglycinamide formyltransferase, EC 2.1.2.2
   10-Formyltetrahydrofolate + N1-(5-Phospho-D-ribosyl)glycinamide <-> H+ + 5,6,7,8-Tetrahydrofolate + N2-Formyl-N1-(5-phospho-D-ribosyl)glycinamide  (cytosol)

8. phosphoribosylformylglycinamidine synthase, EC 6.3.5.3
   ATP + H2O + L-Glutamine + N2-Formyl-N1-(5-phospho-D-ribosyl)glycinamide -> ADP + H+ + Phosphate + L-Glutamate + 2-(Formamido)-N1-(5-phospho-D-ribosyl)acetamidine  (cytosol)

9. phosphoribosylaminoimidazole synthase, EC 6.3.3.1
   ATP + 2-(Formamido)-N1-(5-phospho-D-ribosyl)acetamidine -> ADP + 2 H+ + Phosphate + 5-amino-1-(5-phospho-D-ribosyl)imidazole  (cytosol)

10. adenylsuccinate lyase, EC 4.3.2.2
   N6-(1,2-Dicarboxyethyl)-AMP <-> AMP + Fumarate  (cytosol)

11. IMP dehydrogenase, EC 1.1.1.205
   NAD+ + H2O + IMP -> H+ + NADH + Xanthosine 5'-phosphate  (cytosol)

12. GMP synthase, EC 6.3.5.2
   ATP + Ammonium + Xanthosine 5'-phosphate -> 2 H+ + Diphosphate + AMP + GMP  (cytosol)

13. GMP synthase, EC 6.3.5.2
   ATP + H2O + L-Glutamine + Xanthosine 5'-phosphate -> 2 H+ + Diphosphate + L-Glutamate + AMP + GMP  (cytosol)

14. adenylosuccinate synthase, EC 6.3.4.4
   GTP + L-Aspartate + IMP -> 2 H+ + Phosphate + N6-(1,2-Dicarboxyethyl)-AMP + GDP  (cytosol)

15. orotidine-5'-phosphate decarboxylase, EC 4.1.1.23
   H+ + Orotidine 5'-phosphate -> CO2 + UMP  (cytosol)

16. orotate phosphoribosyltransferase, EC 2.4.2.10
   Diphosphate + Orotidine 5'-phosphate <-> 5-Phospho-alpha-D-ribose 1-diphosphate + Orotate  (cytosol)

17. glutamine phosphoribosyldiphosphate amidotransferase, EC 2.4.2.14
   H2O + L-Glutamine + 5-Phospho-alpha-D-ribose 1-diphosphate -> Diphosphate + L-Glutamate + 5-Phospho-beta-D-ribosylamine  (cytosol)

Subsystem: Purine and Pyrimidine Biosynthesis